One subsystem of iEC1356_Bl21DE3 with protein synthesis (Gotsmy/FBA-Hyb), a genome-scale metabolic model of an organism or community that the file does not name: 8 reactions and 8 genes.
The model file names no subsystems; reactions are grouped by the subsystem or pathway that their identifiers have in BiGG, VMH, KEGG or MetaCyc, so a group may be only a fragment of its pathway.

1. Triose-phosphate isomerase, EC 5.3.1.1
   Dihydroxyacetone phosphate → Glyceraldehyde 3-phosphate  (cytosol)
   Genes: ECD_RS19945

2. Glyceraldehyde-3-phosphate dehydrogenase, EC 1.2.1.12, 1.2.1.59
   Glyceraldehyde 3-phosphate + Nicotinamide adenine dinucleotide + Phosphate → 3-Phospho-D-glyceroyl phosphate + H+ + Nicotinamide adenine dinucleotide - reduced  (cytosol)
   Genes: ECD_RS09175

3. Phosphoglycerate kinase, EC 2.7.2.3
   3-Phospho-D-glyceroyl phosphate + ADP → 3-Phospho-D-glycerate + ATP  (cytosol)

4. Phosphoglycerate mutase, EC 5.4.2.1, 5.4.2.11, 5.4.2.12
   3-Phospho-D-glycerate → D-Glycerate 2-phosphate  (cytosol)

5. Enolase, EC 4.2.1.11
   D-Glycerate 2-phosphate → H2O + Phosphoenolpyruvate  (cytosol)
   Genes: ECD_RS13685

6. Pyruvate kinase, EC 2.7.1.40
   ADP + H+ + Phosphoenolpyruvate → ATP + Pyruvate  (cytosol)
   Genes: ECD_RS09605 or ECD_RS08635

7. Pyruvate dehydrogenase, EC 1.8.1.4, 1.2.1.51, 1.2.4.1, 2.3.1.12
   Coenzyme A + Nicotinamide adenine dinucleotide + Pyruvate → Acetyl-CoA + CO2 + Nicotinamide adenine dinucleotide - reduced  (cytosol)
   Genes: ECD_RS00595 and aceF [ECD_RS00600] and ECD_RS00605

8. Fructose 6-phosphate aldolase, EC 4.1.2
   Dihydroxyacetone + Glyceraldehyde 3-phosphate → D-Fructose 6-phosphate  (cytosol)

Genes: ECD_RS13685, ECD_RS09175, ECD_RS00595, aceF, ECD_RS00605, ECD_RS09605, ECD_RS08635, ECD_RS19945

Subsystem: Glycolysis / Gluconeogenesis